A KEGG organism pathway
Organism: Pseudothermotoga lettingae (Prokaryotes > Bacteria > Thermotogota > Pseudothermotoga) (part 3 of 5)
The steps and any description are KEGG's general ones. This genome's genes are matched to them by orthology.

Reaction sequence 36
4. 4-Amino-5-hydroxymethyl-2-methylpyrimidine diphosphate + 4-Methyl-5-(2-phosphooxyethyl)thiazole <=> Thiamin monophosphate. 4-Amino-5-hydroxymethyl-2-methylpyrimidine diphosphate + 4-Methyl-5-(2-phosphooxyethyl)thiazole <=> Diphosphate + Thiamin monophosphate (R03223, EC 2.5.1.3). Catalysed by hydroxymethylpyrimidine kinase / phosphomethylpyrimidine kinase / thiamine-phosphate diphosphorylase: Tlet_1753.

Reaction sequence 37 (genes listed for only part of it)
1. UDP-N-acetyl-alpha-D-glucosamine <=> UDP-N-acetyl-2-amino-2-deoxy-D-glucuronate. UDP-N-acetyl-alpha-D-glucosamine + 2 NAD+ + H2O <=> UDP-N-acetyl-2-amino-2-deoxy-D-glucuronate + 2 NADH + 2 H+ (R00421, EC 1.1.1.136). Catalysed by UDP-N-acetyl-D-glucosamine dehydrogenase: Tlet_2018.
2. UDP-N-acetyl-2-amino-2-deoxy-D-glucuronate <=> UDP-2-acetamido-2-deoxy-alpha-D-ribo-hex-3-uluronate. UDP-N-acetyl-2-amino-2-deoxy-D-glucuronate + NAD+ <=> UDP-2-acetamido-2-deoxy-alpha-D-ribo-hex-3-uluronate + NADH + H+ (R10140, EC 1.1.1.335). Catalysed by UDP-N-acetyl-2-amino-2-deoxyglucuronate dehydrogenase: Tlet_0884.
3. UDP-2-acetamido-2-deoxy-alpha-D-ribo-hex-3-uluronate <=> UDP-2-acetamido-3-amino-2,3-dideoxy-alpha-D-glucuronate. Reaction R10141. No gene is listed for this step.
4. UDP-2-acetamido-3-amino-2,3-dideoxy-alpha-D-glucuronate <=> UDP-2,3-diacetamido-2,3-dideoxy-alpha-D-glucuronate. Reaction R10100. No gene is listed for this step.
5. UDP-2,3-diacetamido-2,3-dideoxy-alpha-D-glucuronate <=> UDP-2,3-diacetamido-2,3-dideoxy-alpha-D-mannuronate (R09600, EC 5.1.3.23). Catalysed by UDP-GlcNAc3NAcA epimerase: Tlet_1207.

Reaction sequence 38 (genes listed for only part of it)
1. 3-Phospho-D-glycerate <=> 3-Phosphonooxypyruvate. 3-Phospho-D-glycerate + NAD+ <=> 3-Phosphonooxypyruvate + NADH + H+ (R01513, EC 1.1.1.95). Catalysed by D-3-phosphoglycerate dehydrogenase / 2-oxoglutarate reductase: Tlet_0049.
2. 3-Phosphonooxypyruvate <=> O-Phospho-L-serine. Reaction R04173. No gene is listed for this step.
3. O-Phospho-L-serine <=> L-Serine. O-Phospho-L-serine + H2O <=> L-Serine + Orthophosphate (R00582, EC 3.1.3.3). Catalysed by phosphoserine phosphatase: Tlet_0963.

Reaction sequence 39 (genes listed for only part of it)
1. L-Methionine <=> S-Adenosyl-L-methionine. Orthophosphate + Diphosphate + S-Adenosyl-L-methionine <=> ATP + L-Methionine + H2O (R00177, EC 2.5.1.6). Catalysed by S-adenosylmethionine synthetase: Tlet_0786.
2. S-Adenosyl-L-methionine <=> S-Adenosyl-L-homocysteine. Reaction R04858. No gene is listed for this step.
3. S-Adenosyl-L-homocysteine <=> L-Homocysteine. S-Adenosyl-L-homocysteine + H2O <=> Adenosine + L-Homocysteine (R00192, EC 3.13.2.1). Catalysed by adenosylhomocysteinase: Tlet_0879.
4. L-Serine + L-Homocysteine <=> L-Cystathionine. Reaction R01290. No gene is listed for this step.

Reaction sequence 40 (genes listed for only part of it)
1. Propanoyl-CoA <=> (S)-Methylmalonyl-CoA. Reaction R01859. No gene is listed for this step.
2. (S)-Methylmalonyl-CoA <=> (R)-Methylmalonyl-CoA. (R)-Methylmalonyl-CoA <=> (S)-Methylmalonyl-CoA (R02765, EC 5.1.99.1). Catalysed by methylmalonyl-CoA/ethylmalonyl-CoA epimerase: Tlet_0178.
3. (R)-Methylmalonyl-CoA <=> Succinyl-CoA (R00833, EC 5.4.99.2). Catalysed by methylmalonyl-CoA mutase, N-terminal domain: Tlet_0705; methylmalonyl-CoA mutase, C-terminal domain: Tlet_0706.

Reaction sequence 41 (genes listed for only part of it)
1. D-Glucose 1-phosphate <=> dTDP-glucose. dTTP + D-Glucose 1-phosphate <=> Diphosphate + dTDP-glucose (R02328, EC 2.7.7.24). Catalysed by glucose-1-phosphate thymidylyltransferase: Tlet_0303.
2. dTDP-glucose <=> dTDP-4-oxo-6-deoxy-D-glucose. dTDP-glucose <=> dTDP-4-oxo-6-deoxy-D-glucose + H2O (R06513, EC 4.2.1.46). Catalysed by dTDP-glucose 4,6-dehydratase: Tlet_0255.
3. dTDP-4-oxo-6-deoxy-D-glucose <=> dTDP-4-dehydro-beta-L-rhamnose. Reaction R06514. No gene is listed for this step.
4. dTDP-4-dehydro-beta-L-rhamnose <=> dTDP-L-rhamnose. Reaction R02777. No gene is listed for this step.

Reaction sequence 42 (genes listed for only part of it)
1. GMP <=> Guanosine. GMP + H2O <=> Guanosine + Orthophosphate (R01227, EC 3.1.3.5). Catalysed by 5'/3'-nucleotidase: Tlet_0691; 5'-nucleotidase / UDP-sugar diphosphatase: Tlet_0713, Tlet_0870.
2. Guanosine <=> Guanine. Guanosine + Orthophosphate <=> Guanine + alpha-D-Ribose 1-phosphate (R02147, EC 2.4.2.1). Catalysed by purine-nucleoside phosphorylase: Tlet_0719.
3. Guanine <=> Xanthine. Reaction R01676. No gene is listed for this step.
4. Xanthine <=> Urate. Reaction R02103 or R02107. No gene is listed for this step.

Reaction sequence 43 (genes listed for only part of it)
1. D-Fructose 6-phosphate <=> D-Mannose 6-phosphate. D-Mannose 6-phosphate <=> D-Fructose 6-phosphate (R00772, EC 5.3.1.8). Catalysed by mannose-6-phosphate isomerase: Tlet_0682.
2. D-Mannose 6-phosphate <=> D-Mannose 1-phosphate (R01818, EC 5.4.2.8). Catalysed by phosphomannomutase: Tlet_0937.
3. D-Mannose 1-phosphate <=> GDP-mannose. Reaction R00885. No gene is listed for this step.

Further reactions
- Hexanoyl-CoA <=> trans-Hex-2-enoyl-CoA. Hexanoyl-CoA + FAD <=> trans-Hex-2-enoyl-CoA + FADH2 (R04751, EC 1.3.8.1). Catalysed by butyryl-CoA dehydrogenase: Tlet_1831.
- 3-Oxohexanoyl-CoA <=> Butanoyl-CoA + Acetyl-CoA. Acetyl-CoA + Butanoyl-CoA <=> CoA + 3-Oxohexanoyl-CoA (R01177, EC 2.3.1.9). Catalysed by acetyl-CoA C-acetyltransferase: Tlet_1557.
- Butanoyl-CoA <=> Crotonoyl-CoA. Butanoyl-CoA + FAD <=> FADH2 + Crotonoyl-CoA (R01175, EC 1.3.8.1). Catalysed by butyryl-CoA dehydrogenase: Tlet_1831.
- Acetoacetyl-CoA <=> Acetyl-CoA. 2 Acetyl-CoA <=> CoA + Acetoacetyl-CoA (R00238, EC 2.3.1.9). Catalysed by acetyl-CoA C-acetyltransferase: Tlet_1557.
- Pyruvate <=> Phosphoenolpyruvate. ATP + Pyruvate + Orthophosphate <=> AMP + Phosphoenolpyruvate + Diphosphate (R00206, EC 2.7.9.1). Catalysed by pyruvate, orthophosphate dikinase: Tlet_1413.
- (R)-3-Hydroxybutanoyl-CoA <=> Crotonoyl-CoA. (R)-3-Hydroxybutanoyl-CoA <=> Crotonoyl-CoA + H2O (R03027, EC 4.2.1.55). Catalysed by 3-hydroxybutyryl-CoA dehydratase: Tlet_1063.
- (2S)-Ethylmalonyl-CoA <=> (2R)-Ethylmalonyl-CoA (R09979, EC 5.1.99.1). Catalysed by methylmalonyl-CoA/ethylmalonyl-CoA epimerase: Tlet_0178.
- 2-Oxoglutarate <=> L-Glutamate. L-Glutamate + NADP+ + H2O <=> 2-Oxoglutarate + Ammonia + NADPH + H+ (R00248, EC 1.4.1.13, 1.4.1.3). Catalysed by glutamate dehydrogenase (NAD(P)+): Tlet_0263; glutamate synthase (NADPH) small chain: Tlet_0421.
- 5'-Methylthioadenosine <=> 5-Methylthio-D-ribose. 5'-Methylthioadenosine + H2O <=> Adenine + 5-Methylthio-D-ribose (R01401, EC 3.2.2.9). Catalysed by adenosylhomocysteine nucleosidase: Tlet_0708.
- 5-Methylthio-D-ribose <=> S-Methyl-5-thio-D-ribose 1-phosphate. ATP + 5-Methylthio-D-ribose <=> ADP + S-Methyl-5-thio-D-ribose 1-phosphate (R04143, EC 2.7.1.100). Catalysed by 5-methylthioribose kinase: Tlet_1680.
- S-Methyl-5-thio-D-ribose 1-phosphate <=> S-Methyl-5-thio-D-ribulose 1-phosphate (R04420, EC 5.3.1.23). Catalysed by methylthioribose-1-phosphate isomerase: Tlet_0065, Tlet_1681.
- (S)-3-Methyl-2-oxopentanoic acid <=> L-Isoleucine. L-Isoleucine + 2-Oxoglutarate <=> (S)-3-Methyl-2-oxopentanoic acid + L-Glutamate (R02199, EC 2.6.1.42). Catalysed by branched-chain amino acid aminotransferase: Tlet_1058.
- 5-Oxopentanoate <=> Glutarate. 5-Oxopentanoate + NAD+ + H2O <=> Glutarate + NADH + H+ (R02401, EC 1.2.1.20). Catalysed by succinate-semialdehyde dehydrogenase / glutarate-semialdehyde dehydrogenase: Tlet_0192.
- L-2-Aminoadipate <=> 2-Oxoadipate. L-2-Aminoadipate + 2-Oxoglutarate <=> 2-Oxoadipate + L-Glutamate (R01939, EC 2.6.1.39). Catalysed by 2-aminoadipate transaminase: Tlet_1766.
- 3-(Imidazol-4-yl)-2-oxopropyl phosphate <=> L-Histidinol phosphate. L-Histidinol phosphate + 2-Oxoglutarate <=> 3-(Imidazol-4-yl)-2-oxopropyl phosphate + L-Glutamate (R03243, EC 2.6.1.9). Catalysed by histidinol-phosphate aminotransferase: Tlet_1241.
- Hydroxypyruvate <=> D-Glycerate. D-Glycerate + NAD+ <=> Hydroxypyruvate + NADH + H+ (R01388, EC 1.1.1.26, 1.1.1.81). Catalysed by glyoxylate reductase: Tlet_1697; hydroxypyruvate reductase: Tlet_1768.
- D-Glycerate <=> 2-Phospho-D-glycerate. D-Glycerate + ATP <=> 2-Phospho-D-glycerate + ADP (R08572, EC 2.7.1.165). Catalysed by glycerate 2-kinase: Tlet_1724.
- L-Glutamate <=> L-Glutamyl-tRNA(Glu). tRNA(Glu) + L-Glutamate + ATP <=> L-Glutamyl-tRNA(Glu) + Diphosphate + AMP (R05578, EC 6.1.1.17, 6.1.1.24). Catalysed by glutamyl-tRNA synthetase: Tlet_0765.
- Protoporphyrinogen IX <=> Protoporphyrin. Protoporphyrinogen IX + 3 Quinone <=> Protoporphyrin + 3 Hydroquinone (R09489, EC 1.3.5.3). Catalysed by menaquinone-dependent protoporphyrinogen oxidase: Tlet_0030.
- Glyoxylate + L-Glutamate <=> 2-Oxoglutarate + Glycine. Glycine + 2-Oxoglutarate <=> Glyoxylate + L-Glutamate (R00372, EC 2.6.1.-). Catalysed by 2-aminoadipate transaminase: Tlet_1766.
- Glyoxylate <=> Glycine. L-Alanine + Glyoxylate <=> Pyruvate + Glycine (R00369, EC 2.6.1.-). Catalysed by 2-aminoadipate transaminase: Tlet_1766.
- Hydroxypyruvate <=> D-Glycerate. D-Glycerate + NADP+ <=> Hydroxypyruvate + NADPH + H+ (R01392, EC 1.1.1.81). Catalysed by hydroxypyruvate reductase: Tlet_1768.
- Uridine <=> alpha-D-Ribose 1-phosphate. Uridine + Orthophosphate <=> Uracil + alpha-D-Ribose 1-phosphate (R01876, EC 2.4.2.2, 2.4.2.3). Catalysed by pyrimidine-nucleoside phosphorylase: Tlet_0988; uridine phosphorylase: Tlet_1018, Tlet_1343, Tlet_1428.
- D-Ribulose 1-phosphate <=> Glycerone phosphate. D-Ribulose 1-phosphate <=> Glycerone phosphate + Glycolaldehyde (R12696, EC 4.1.2.17). Catalysed by L-fuculose-phosphate aldolase: Tlet_1871.
- Riboflavin <=> FMN. ATP + Riboflavin <=> ADP + FMN (R00549, EC 2.7.1.26). Catalysed by riboflavin kinase / FMN adenylyltransferase: Tlet_1380.
- FMN <=> FAD. ATP + FMN <=> Diphosphate + FAD (R00161, EC 2.7.7.2). Catalysed by riboflavin kinase / FMN adenylyltransferase: Tlet_1380.
- L-Tyrosine <=> Iminoglycine. L-Tyrosine + S-Adenosyl-L-methionine + Reduced acceptor <=> Iminoglycine + 4-Cresol + 5'-Deoxyadenosine + L-Methionine + Acceptor (R10246, EC 4.1.99.19). Catalysed by 2-iminoacetate synthase: Tlet_1748.
- 2,3,4,5-Tetrahydrodipicolinate <=> N-Acetyl-L-2-amino-6-oxopimelate. 2,3,4,5-Tetrahydrodipicolinate + Acetyl-CoA + H2O <=> N-Acetyl-L-2-amino-6-oxopimelate + CoA (R04364, EC 2.3.1.89). Catalysed by tetrahydrodipicolinate N-acetyltransferase: Tlet_1948.
- Xylitol <=> D-Xylulose. Xylitol + NAD+ <=> D-Xylulose + NADH + H+ (R01896, EC 1.1.1.14). Catalysed by L-iditol 2-dehydrogenase: Tlet_1806.
- D-Xylulose <=> D-Xylulose 5-phosphate. ATP + D-Xylulose <=> ADP + D-Xylulose 5-phosphate (R01639, EC 2.7.1.17). Catalysed by xylulokinase: Tlet_0188, Tlet_0341, Tlet_0361, Tlet_1423.
- L-Cystathionine <=> L-Homocysteine. L-Cystathionine + H2O <=> L-Homocysteine + Ammonia + Pyruvate (R01286, EC 4.4.1.13). Catalysed by cysteine-S-conjugate beta-lyase: Tlet_1859.
- L-Homocysteine <=> L-Methionine. 5-Methyltetrahydrofolate + L-Homocysteine <=> Tetrahydrofolate + L-Methionine (R00946, EC 2.1.1.13). Catalysed by 5-methyltetrahydrofolate--homocysteine methyltransferase: Tlet_1365.
- Nicotinate D-ribonucleotide <=> Deamino-NAD+. ATP + Nicotinate D-ribonucleotide <=> Diphosphate + Deamino-NAD+ (R03005, EC 2.7.7.18). Catalysed by nicotinate-nucleotide adenylyltransferase: Tlet_0396.
- Deamino-NAD+ <=> NAD+. ATP + Deamino-NAD+ + Ammonia <=> AMP + Diphosphate + NAD+ (R00189, EC 6.3.1.5). Catalysed by NAD+ synthase: Tlet_1607.
- Deamino-NAD+ <=> NAD+. ATP + Deamino-NAD+ + L-Glutamine + H2O <=> AMP + Diphosphate + NAD+ + L-Glutamate (R00257, EC 6.3.5.1). Catalysed by NAD+ synthase (glutamine-hydrolysing): Tlet_1537.
- ADP <=> dADP. dADP + Thioredoxin disulfide + H2O <=> Thioredoxin + ADP (R02017, EC 1.17.4.1). Catalysed by ribonucleoside-diphosphate reductase alpha chain: Tlet_0333.
- GDP <=> dGDP. dGDP + Thioredoxin disulfide + H2O <=> GDP + Thioredoxin (R02019, EC 1.17.4.1). Catalysed by ribonucleoside-diphosphate reductase alpha chain: Tlet_0333.
- CDP <=> dCDP. dCDP + Thioredoxin disulfide + H2O <=> Thioredoxin + CDP (R02024, EC 1.17.4.1). Catalysed by ribonucleoside-diphosphate reductase alpha chain: Tlet_0333.
- UDP <=> dUDP. dUDP + Thioredoxin disulfide + H2O <=> Thioredoxin + UDP (R02018, EC 1.17.4.1). Catalysed by ribonucleoside-diphosphate reductase alpha chain: Tlet_0333.
- L-Leucine <=> 4-Methyl-2-oxopentanoate. L-Leucine + 2-Oxoglutarate <=> 4-Methyl-2-oxopentanoate + L-Glutamate (R01090, EC 2.6.1.42). Catalysed by branched-chain amino acid aminotransferase: Tlet_1058.
- Oxaloacetate <=> L-Aspartate. L-Aspartate + 2-Oxoglutarate <=> Oxaloacetate + L-Glutamate (R00355, EC 2.6.1.1). Catalysed by aspartate aminotransferase: Tlet_0297, Tlet_0495.
- Anthraniloyl-CoA <=> 2-Methylquinolin-4-ol. Anthraniloyl-CoA + 2 Malonyl-CoA <=> 2-Methylquinolin-4-ol + 3 CO2 + 3 CoA (R12049, EC 2.3.1.-). Catalysed by acyl carrier protein: Tlet_0681, Tlet_1787.
- Indoleglycerol phosphate <=> Indole. Indoleglycerol phosphate <=> Indole + D-Glyceraldehyde 3-phosphate (R02340, EC 4.2.1.20). Catalysed by tryptophan synthase beta chain: Tlet_1887.
- 7,8-Dihydroneopterin 3'-triphosphate <=> 6-Carboxy-5,6,7,8-tetrahydropterin. 7,8-Dihydroneopterin 3'-triphosphate + H2O <=> 6-Carboxy-5,6,7,8-tetrahydropterin + Acetaldehyde + Triphosphate (R09959, EC 4.1.2.50). Catalysed by 6-pyruvoyltetrahydropterin/6-carboxytetrahydropterin synthase: Tlet_1639.
- 5,10-Methylenetetrahydrofolate <=> 5-Methyltetrahydrofolate. 5-Methyltetrahydrofolate + NAD+ <=> 5,10-Methylenetetrahydrofolate + NADH + H+ (R07168, EC 1.5.1.54). Catalysed by methylenetetrahydrofolate reductase (NADH): Tlet_1361.
- IMP <=> Inosine. IMP + H2O <=> Inosine + Orthophosphate (R01126, EC 3.1.3.5). Catalysed by 5'/3'-nucleotidase: Tlet_0691; 5'-nucleotidase / UDP-sugar diphosphatase: Tlet_0713, Tlet_0870.
- AMP <=> Adenosine. AMP + H2O <=> Adenosine + Orthophosphate (R00183, EC 3.1.3.5). Catalysed by 5'/3'-nucleotidase: Tlet_0691; 5'-nucleotidase / UDP-sugar diphosphatase: Tlet_0713, Tlet_0870.
- Inosine <=> Hypoxanthine. Inosine + Orthophosphate <=> Hypoxanthine + alpha-D-Ribose 1-phosphate (R01863, EC 2.4.2.1). Catalysed by purine-nucleoside phosphorylase: Tlet_0719.
- Thiamin monophosphate <=> Thiamine. Thiamin monophosphate + H2O <=> Thiamine + Orthophosphate (R02135, EC 3.1.3.1, 3.1.3.100). Catalysed by alkaline phosphatase: Tlet_0141, Tlet_1583; ribosome biogenesis GTPase / thiamine phosphate phosphatase: Tlet_1854.
- Thiamine <=> Thiamin diphosphate. ATP + Thiamine <=> AMP + Thiamin diphosphate (R00619, EC 2.7.6.2). Catalysed by thiamine pyrophosphokinase: Tlet_0659.
- Dethiobiotin <=> Biotin. Dethiobiotin + Sulfur donor + 2 S-Adenosyl-L-methionine + 2 e- + 2 H+ <=> Biotin + 2 L-Methionine + 2 5'-Deoxyadenosine (R01078, EC 2.8.1.6). Catalysed by biotin synthase: Tlet_1746.
- Starch <=> Maltodextrin. Starch + n H2O <=> (n+1) Maltodextrin (R11261, EC 3.2.1.68). Catalysed by isoamylase: Tlet_0139.
- L-Threonine <=> 2-Oxobutanoate. L-Threonine <=> 2-Oxobutanoate + Ammonia (R00996, EC 4.3.1.19). Catalysed by threonine dehydratase: Tlet_1811.
- (Gal)1 (GlcNAc)2 (S)1 <=> (Gal)1 (GlcNAc)1 (S)1. G13074 + H2O <=> G01391 + N-Acetyl-D-glucosamine (R07809, EC 3.2.1.52). Catalysed by hexosaminidase: Tlet_1543, Tlet_1848.
- (Gal)1 (GlcNAc)2 (S)2 <=> (Gal)1 (GlcNAc)1 (S)1. G13073 + H2O <=> G01391 + N-Acetyl-D-glucosamine 6-sulfate (R07810, EC 3.2.1.52). Catalysed by hexosaminidase: Tlet_1543, Tlet_1848.
- S-Adenosyl-L-homocysteine <=> S-Ribosyl-L-homocysteine. S-Adenosyl-L-homocysteine + H2O <=> S-Ribosyl-L-homocysteine + Adenine (R00194, EC 3.2.2.9). Catalysed by adenosylhomocysteine nucleosidase: Tlet_0708.
- L-Cystathionine <=> L-Cysteine. L-Cystathionine + H2O <=> L-Cysteine + Ammonia + 2-Oxobutanoate (R01001, EC 4.4.1.1). Catalysed by cystathionine gamma-lyase: Tlet_0460.
- 7,8-Dihydroneopterin 3'-triphosphate <=> 6-Pyruvoyltetrahydropterin. 7,8-Dihydroneopterin 3'-triphosphate <=> 6-Pyruvoyltetrahydropterin + Triphosphate (R04286, EC 4.2.3.12). Catalysed by 6-pyruvoyltetrahydropterin/6-carboxytetrahydropterin synthase: Tlet_1639.
- dUMP <=> dTMP. 5,10-Methylenetetrahydrofolate + dUMP + NADPH + H+ <=> Tetrahydrofolate + dTMP + NADP+ (R06613, EC 2.1.1.148). Catalysed by thymidylate synthase (FAD): Tlet_1637.
- dTMP <=> dTDP. ATP + dTMP <=> ADP + dTDP (R02094, EC 2.7.4.9). Catalysed by dTMP kinase: Tlet_0464.
- Ammonia <=> L-Glutamine. ATP + L-Glutamate + Ammonia <=> ADP + Orthophosphate + L-Glutamine (R00253, EC 6.3.1.2). Catalysed by glutamine synthetase: Tlet_0896, Tlet_2058.
- Indoleglycerol phosphate <=> L-Tryptophan. L-Serine + Indoleglycerol phosphate <=> L-Tryptophan + D-Glyceraldehyde 3-phosphate + H2O (R02722, EC 4.2.1.20). Catalysed by tryptophan synthase beta chain: Tlet_1887.
- (2R)-O-Phospho-3-sulfolactate <=> (2R)-3-Sulfolactate. (2R)-O-Phospho-3-sulfolactate + H2O <=> (2R)-3-Sulfolactate + Orthophosphate (R05789, EC 3.1.3.71). Catalysed by 2-phosphosulfolactate phosphatase: Tlet_0995.
- D-Glyceraldehyde <=> D-Glycerate. D-Glyceraldehyde + H2O + Oxidized ferredoxin <=> D-Glycerate + H+ + Reduced ferredoxin (R08571, EC 1.2.7.5). Catalysed by aldehyde:ferredoxin oxidoreductase: Tlet_0469, Tlet_1346.
- D-Glucuronate <=> D-Fructuronate (R01482, EC 5.3.1.12). Catalysed by glucuronate isomerase: Tlet_1289.
- L-Tyrosine <=> 3-(4-Hydroxyphenyl)pyruvate. L-Tyrosine + 2-Oxoglutarate <=> 3-(4-Hydroxyphenyl)pyruvate + L-Glutamate (R00734, EC 2.6.1.1, 2.6.1.9). Catalysed by aspartate aminotransferase: Tlet_0297, Tlet_0495; histidinol-phosphate aminotransferase: Tlet_1241.
- Propanoyl-CoA <=> Propenoyl-CoA. Electron-transferring flavoprotein + Propanoyl-CoA <=> Reduced electron-transferring flavoprotein + Propenoyl-CoA (R04432, EC 1.3.8.1). Catalysed by butyryl-CoA dehydrogenase: Tlet_1831.
- L-Ribulose 5-phosphate <=> D-Xylulose 5-phosphate (R05850, EC 5.1.3.4). Catalysed by L-ribulose-5-phosphate 4-epimerase: Tlet_1139.
- D-Galacturonate <=> D-Tagaturonate (R01983, EC 5.3.1.12). Catalysed by glucuronate isomerase: Tlet_1289.
- GTP <=> (8S)-3',8-Cyclo-7,8-dihydroguanosine 5'-triphosphate. GTP + S-Adenosyl-L-methionine + Reduced acceptor <=> (8S)-3',8-Cyclo-7,8-dihydroguanosine 5'-triphosphate + 5'-Deoxyadenosine + L-Methionine + Acceptor (R09394, EC 4.1.99.22). Catalysed by GTP 3',8-cyclase: Tlet_0886.
- (8S)-3',8-Cyclo-7,8-dihydroguanosine 5'-triphosphate <=> Precursor Z. (8S)-3',8-Cyclo-7,8-dihydroguanosine 5'-triphosphate + H2O <=> Precursor Z + Diphosphate (R11372, EC 4.6.1.17). Catalysed by cyclic pyranopterin monophosphate synthase: Tlet_0972.
- Adenylated molybdopterin <=> Molybdoenzyme molybdenum cofactor. Adenylated molybdopterin + Molybdate <=> Molybdoenzyme molybdenum cofactor + AMP + H2O (R09735, EC 2.10.1.1). Catalysed by molybdopterin molybdotransferase: Tlet_1494, Tlet_1496.
- L-Serine <=> Pyruvate. L-Serine <=> Pyruvate + Ammonia (R00220, EC 4.3.1.17, 4.3.1.19). Catalysed by L-serine dehydratase: Tlet_1944, Tlet_1945; threonine dehydratase: Tlet_1811.
- Decaprenol phosphate + UDP-N-acetyl-D-glucosamine <=> GlcNAc-pyrophosphoryldecaprenol. UDP-N-acetyl-D-glucosamine + Decaprenol phosphate <=> UMP + GlcNAc-pyrophosphoryldecaprenol (R12075, EC 2.7.8.35). Catalysed by UDP-GlcNAc:undecaprenyl-phosphate/decaprenyl-phosphate GlcNAc-1-phosphate transferase: Tlet_1005.
- 1D-myo-Inositol 3-phosphate <=> myo-Inositol. 1D-myo-Inositol 3-phosphate + H2O <=> myo-Inositol + Orthophosphate (R01187, EC 3.1.3.25). Catalysed by myo-inositol-1(or 4)-monophosphatase: Tlet_1739, Tlet_2048.
- UDP-alpha-D-galactose <=> UDP-glucose. UDP-glucose <=> UDP-alpha-D-galactose (R00291, EC 5.1.3.2). Catalysed by UDP-glucose 4-epimerase: Tlet_1082.
- 1-Acyl-sn-glycerol 3-phosphate <=> Phosphatidate. Phosphatidate + CoA <=> 1-Acyl-sn-glycerol 3-phosphate + Acyl-CoA (R02241, EC 2.3.1.51). Catalysed by 1-acyl-sn-glycerol-3-phosphate acyltransferase: Tlet_0327.
- Octanoyl-[acp] <=> [Glycine cleavage system H]-N6-octanoyl-L-lysine. Octanoyl-[acp] + Glycine cleavage system H <=> [Glycine cleavage system H]-N6-octanoyl-L-lysine + Acyl-carrier protein (R12428, EC 2.3.1.181). Catalysed by lipoyl(octanoyl) transferase: Tlet_0236.
- 1,6-Anhydro-N-acetyl-beta-muramate <=> N-Acetylmuramic acid 6-phosphate. ATP + 1,6-Anhydro-N-acetyl-beta-muramate + H2O <=> ADP + N-Acetylmuramic acid 6-phosphate (R12755, EC 2.7.1.170). Catalysed by anhydro-N-acetylmuramic acid kinase: Tlet_1525.
- Phenylpyruvate <=> L-Phenylalanine. L-Phenylalanine + 2-Oxoglutarate <=> Phenylpyruvate + L-Glutamate (R00694, EC 2.6.1.1, 2.6.1.9). Catalysed by aspartate aminotransferase: Tlet_0297, Tlet_0495; histidinol-phosphate aminotransferase: Tlet_1241.
- Succinate semialdehyde <=> Succinate. Succinate semialdehyde + NAD+ + H2O <=> Succinate + NADH + H+ (R00713, EC 1.2.1.16). Catalysed by succinate-semialdehyde dehydrogenase / glutarate-semialdehyde dehydrogenase: Tlet_0192.
- Succinate semialdehyde <=> Succinate. Succinate semialdehyde + NADP+ + H2O <=> Succinate + NADPH + H+ (R00714, EC 1.2.1.16, 1.2.1.79). Catalysed by succinate-semialdehyde dehydrogenase / glutarate-semialdehyde dehydrogenase: Tlet_0192.
- Phosphatidate <=> CDP-diacylglycerol. CTP + Phosphatidate <=> Diphosphate + CDP-diacylglycerol (R01799, EC 2.7.7.41). Catalysed by phosphatidate cytidylyltransferase: Tlet_1795.
- L-Ornithine <=> D-Ornithine (R00672, EC 5.1.1.12). Catalysed by ornithine racemase: Tlet_1288.
- L-Glutamate 5-semialdehyde <=> L-Glutamate. L-Glutamate 5-semialdehyde + NADP+ + H2O <=> L-Glutamate + NADPH + H+ (R13148, EC 1.2.1.88). Catalysed by 1-pyrroline-5-carboxylate dehydrogenase: Tlet_1448.
- L-Ornithine <=> Putrescine. L-Ornithine <=> Putrescine + CO2 (R00670, EC 4.1.1.17). Catalysed by ornithine decarboxylase: Tlet_0147.
- Starch <=> D-Glucose 1-phosphate. Starch + Orthophosphate <=> Amylose + D-Glucose 1-phosphate (R02111, EC 2.4.1.1). Catalysed by pullulanase: Tlet_1262.
- UDP-N-acetyl-alpha-D-glucosamine <=> UDP-N-acetyl-D-mannosamine (R00420, EC 5.1.3.14). Catalysed by UDP-N-acetylglucosamine 2-epimerase (non-hydrolysing): Tlet_0885.
- Ubiquinone + NADH + H+ => Ubiquinol + NAD+. Ubiquinone + NADH + H+ + 4 H+ <=> Ubiquinol + NAD+ + 4 H+ (R11945, EC 7.1.1.2). Catalysed by NADH-quinone oxidoreductase subunit E: Tlet_1519, Tlet_1522; NADH-quinone oxidoreductase subunit F: Tlet_1520.
- D-Ribose 5-phosphate <=> 5-Phospho-alpha-D-ribose 1-diphosphate. ATP + D-Ribose 5-phosphate <=> AMP + 5-Phospho-alpha-D-ribose 1-diphosphate (R01049, EC 2.7.6.1). Catalysed by ribose-phosphate pyrophosphokinase: Tlet_0452.
- D-Ribose 5-phosphate + D-Glyceraldehyde 3-phosphate + L-Glutamine <=> Pyridoxal phosphate. D-Ribose 5-phosphate + D-Glyceraldehyde 3-phosphate + L-Glutamine <=> Pyridoxal phosphate + L-Glutamate + 3 H2O + Orthophosphate (R10089, EC 4.3.3.6). Catalysed by pyridoxal 5'-phosphate synthase pdxS subunit: Tlet_1771; pyridoxal 5'-phosphate synthase pdxT subunit: Tlet_1770.
- 2-Oxoadipate <=> Glutaryl-CoA. 2-Oxoadipate + CoA + NAD+ <=> Glutaryl-CoA + CO2 + NADH + H+ (R01933, EC 1.2.1.-). Catalysed by dihydrolipoyl dehydrogenase: Tlet_0312.
- Malonyl-[acyl-carrier protein] + Hexadecanoyl-[acp] <=> 3-Oxostearoyl-[acp]. Hexadecanoyl-[acp] + Malonyl-[acyl-carrier protein] <=> 3-Oxostearoyl-[acp] + Acyl-carrier protein + CO2 (R07762, EC 2.3.1.179). Catalysed by 3-oxoacyl-[acyl-carrier-protein] synthase II: Tlet_0427.
- 3-Oxostearoyl-[acp] <=> (3R)-3-Hydroxyoctadecanoyl-[acyl-carrier protein]. 3-Oxostearoyl-[acp] + NADPH + H+ <=> (3R)-3-Hydroxyoctadecanoyl-[acyl-carrier protein] + NADP+ (R07763, EC 1.1.1.100). Catalysed by 3-oxoacyl-[acyl-carrier protein] reductase: Tlet_1069.
- (3R)-3-Hydroxyoctadecanoyl-[acyl-carrier protein] <=> (2E)-Octadecenoyl-[acp]. (3R)-3-Hydroxyoctadecanoyl-[acyl-carrier protein] <=> (2E)-Octadecenoyl-[acp] + H2O (R07764, EC 2.3.1.-, 4.2.1.-). Catalysed by 3-hydroxyacyl-[acyl-carrier-protein] dehydratase: Tlet_0428.
- (2E)-Octadecenoyl-[acp] <=> Octadecanoyl-[acyl-carrier protein]. (2E)-Octadecenoyl-[acp] + NADH + H+ <=> Octadecanoyl-[acyl-carrier protein] + NAD+ (R07765, EC 1.3.1.9). Catalysed by enoyl-[acyl-carrier protein] reductase II: Tlet_0429.
- Retinol <=> Retinal. Retinol + NAD+ <=> Retinal + NADH + H+ (R02124, EC 1.1.1.1). Catalysed by alcohol dehydrogenase: Tlet_0180.
- Pantetheine 4'-phosphate <=> Dephospho-CoA. Dephospho-CoA + H2O <=> Pantetheine 4'-phosphate + AMP (R03036, EC 3.6.1.9). Catalysed by nucleoside triphosphate diphosphatase: Tlet_0067.
- Butanoyl-CoA <=> Acetoacetyl-CoA. Butanoyl-CoA + Acetoacetate <=> Butanoic acid + Acetoacetyl-CoA (R01365, EC 2.8.3.9). Catalysed by acetate CoA/acetoacetate CoA-transferase alpha subunit: Tlet_1556; acetate CoA/acetoacetate CoA-transferase beta subunit: Tlet_1555.
- Acetoacetyl-CoA <=> Acetoacetate. Acetoacetyl-CoA + Acetate <=> Acetoacetate + Acetyl-CoA (R01359, EC 2.8.3.8). Catalysed by acetate CoA/acetoacetate CoA-transferase alpha subunit: Tlet_1556; acetate CoA/acetoacetate CoA-transferase beta subunit: Tlet_1555.
- Propanoyl-CoA <=> Propanoyl phosphate. Propanoyl-CoA + Orthophosphate <=> Propanoyl phosphate + CoA (R00921, EC 2.3.1.8). Catalysed by putative phosphotransacetylase: Tlet_1595.
- Fumarate <=> L-Aspartate. L-Aspartate <=> Fumarate + Ammonia (R00490, EC 4.3.1.1). Catalysed by aspartate ammonia-lyase: Tlet_1027.
- L-Glutamate <=> L-Glutamine. L-Glutamine + H2O <=> L-Glutamate + Ammonia (R00256, EC 3.5.1.2, 6.3.5.5). Catalysed by carbamoyl-phosphate synthase large subunit: Tlet_0370; carbamoyl-phosphate synthase small subunit: Tlet_0369; phosphoribosylformylglycinamidine synthase subunit PurQ / glutaminase: Tlet_1914.
- L-Glutamate <=> D-Glutamate (R00260, EC 5.1.1.3). Catalysed by glutamate racemase: Tlet_0524; alanine/glutamate racemase: Tlet_1106.
- 2-Oxoglutarate <=> L-Glutamate. 2 L-Glutamate + NADP+ <=> L-Glutamine + 2-Oxoglutarate + NADPH + H+ (R00114, EC 1.4.1.13). Catalysed by glutamate synthase (NADPH) small chain: Tlet_0421.
- L-Glutamate <=> (S)-1-Pyrroline-5-carboxylate. (S)-1-Pyrroline-5-carboxylate + NAD+ + 2 H2O <=> L-Glutamate + NADH + H+ (R00707, EC 1.2.1.88). Catalysed by 1-pyrroline-5-carboxylate dehydrogenase: Tlet_1448.
- 2-Oxoglutarate <=> L-Glutamate. L-Glutamate + NAD+ + H2O <=> 2-Oxoglutarate + Ammonia + NADH + H+ (R00243, EC 1.4.1.3). Catalysed by glutamate dehydrogenase (NAD(P)+): Tlet_0263.
- (4R)-4-Hydroxy-2-oxoglutarate <=> L-erythro-4-Hydroxyglutamate. L-erythro-4-Hydroxyglutamate + 2-Oxoglutarate <=> (4R)-4-Hydroxy-2-oxoglutarate + L-Glutamate (R05052, EC 2.6.1.1). Catalysed by aspartate aminotransferase: Tlet_0297, Tlet_0495.
- L-erythro-4-Hydroxyglutamate <=> L-1-Pyrroline-3-hydroxy-5-carboxylate. L-1-Pyrroline-3-hydroxy-5-carboxylate + NAD+ + 2 H2O <=> L-erythro-4-Hydroxyglutamate + NADH + H+ (R04444, EC 1.2.1.88). Catalysed by 1-pyrroline-5-carboxylate dehydrogenase: Tlet_1448.
- L-erythro-4-Hydroxyglutamate <=> L-1-Pyrroline-3-hydroxy-5-carboxylate. L-1-Pyrroline-3-hydroxy-5-carboxylate + NADP+ + 2 H2O <=> L-erythro-4-Hydroxyglutamate + NADPH + H+ (R04445, EC 1.2.1.88). Catalysed by 1-pyrroline-5-carboxylate dehydrogenase: Tlet_1448.
- L-erythro-4-Hydroxyglutamate <=> L-4-Hydroxyglutamate semialdehyde. L-erythro-4-Hydroxyglutamate + NADH + H+ <=> L-4-Hydroxyglutamate semialdehyde + NAD+ + H2O (R05051, EC 1.2.1.88). Catalysed by 1-pyrroline-5-carboxylate dehydrogenase: Tlet_1448.
- L-Serine + Glyoxylate <=> Glycine + Hydroxypyruvate. L-Serine + Pyruvate <=> Hydroxypyruvate + L-Alanine (R00585, EC 2.6.1.51). Catalysed by serine---pyruvate transaminase: Tlet_1767.

This pathway is Metabolic pathways - Pseudothermotoga lettingae.
KEGG pathway tle01100
